Model Exported from COBRA Toolbox (emilpaulitz/PCM): import
Organism: Arabidopsis thaliana
38 reactions.

Boundary reactions, chloroplast, enters the system: Photon.

Boundary reactions, cytosol, closed by default: Acetate; Adenosine 5-monophosphate; Coenzyme A; Guanosine diphosphate; beta-D-glucose 6-phosphate; Guanosine triphosphate; Nicotinamide adenine dinucleotide; D-Ribose; (R)-N6-dihydrolipoyl-L-lysyl-(protein); [GP0101] PC(18:1(9Z)_18:2(9Z,12Z)); Glutamate; tRNA(Glu); Sucrose; Deoxycytidine; dCMP; 2-Oxosuccinamate; Methylglyoxal.

Boundary reactions, cytosol, enters the system: CO2, carbon dioxide; Cytidine triphosphate; H2O, water; Hydrosulfide; Nitrite; Sulfate; Uracil; S-Adenosylmethionine; [GP0101] PC(16:0/18:2(9Z,12Z)); [GP0101] PC(18:2(9Z,12Z)/18:2(9Z,12Z)); H+, proton; Magnesium_cation; Pyridoxal phosphate; 5-Methoxytryptamine; Serotonin.

Boundary reactions, chloroplast, closed by default: Starch, X+5 glucose units; O2, oxygen.

Boundary reactions, cytosol, leaves the system: 2-Oxoglutaramate; 3-Aminopropanal.

Boundary reactions, cytosol, both ways: Choline.